Path2Models BMID000000142118: Chlorocyclohexane and chlorobenzene degradation
Organism: Sinorhizobium meliloti GR4
8 reactions and 6 genes.
The model assigns no subsystems; reactions are grouped by the KEGG pathway of their KEGG reaction, so a group may be only a fragment of its pathway. Arrows are two-way because the pipeline did not curate directions.

1. 4-carboxymethylenebut-2-en-4-olide lactonohydrolase, EC 3.1.1.45
   H2O + trans-dienelactone <=> H(+) + maleylacetate  (intracellular)
   Genes: C770_GR4Chr0758
   KEGG R06838

2. 4-Carboxymethylenebut-2-en-4-olide lactonohydrolase, EC 3.1.1.45
   H2O + 4-carboxylatomethylenebut-2-en-4-olide <=> H(+) + maleylacetate  (intracellular)
   Genes: C770_GR4Chr0758
   KEGG R03893

3. Chloroacetic acid halidohydrolase, EC 3.8.1.10, 3.8.1.2, 3.8.1.3, 3.8.1.9
   H(+) + glycolate + Cl(-) <=> chloroacetate + H2O  (intracellular)
   Genes: C770_GR4Chr0927 or C770_GR4Chr0971 or C770_RS20800 [C770_GR4pC0378]
   KEGG R05287

4. 4-carboxymethylenebut-2-en-4-olide lactonohydrolase, EC 3.1.1.45
   H2O + 2,5-dichloro-trans-dienelactone <=> H(+) + 2,5-dichloro-4-oxohex-2-enedioate(2-)  (intracellular)
   Genes: C770_GR4Chr0758
   KEGG R06835

5. benzene,NADH:oxygene 1,2-oxidoreductase, EC 1.14.12.3
   H(+) + NADH(2-) + benzene + dioxygen <=> cis-1,2-dihydrobenzene-1,2-diol + NAD(+)  (intracellular)
   Genes: C770_GR4Chr2628 or C770_RS30845 [C770_GR4pD1029]
   KEGG R03543

6. R05511, EC 3.1.1.45
   H2O + cis-2-chloro-4-carboxylatomethylenebut-2-en-1,4-olide <=> H(+) + 2-chloromaleylacetate  (intracellular)
   Genes: C770_GR4Chr0758
   KEGG R05511

7. Protoanemonin lactonohydrolase, EC 3.1.1.45
   H2O + protoanemonin <=> H(+) + cis-Acetylacrylate  (intracellular)
   Genes: C770_GR4Chr0758
   KEGG R05510

8. 2,3,5-trichlorodienelactone lactonohydrolase, EC 3.1.1.45
   H2O + 2,3,5-Trichlorodienelactone <=> H(+) + 2,3,5-trichloromaleylacetic acid  (intracellular)
   Genes: C770_GR4Chr0758
   KEGG R09136

Genes: C770_GR4Chr0758, C770_GR4Chr0927, C770_GR4Chr0971, C770_RS20800, C770_GR4Chr2628, C770_RS30845